WP5218 (wikipathways/SARS-CoV-2-WikiPathways): genome-scale metabolic model of an organism or community that the file does not name
File WP5218.sbml in the GitHub repository wikipathways/SARS-CoV-2-WikiPathways.
Dendriti Follicular and extrafollicular B cell activation in the lymph node. Extrafollicular B cell activation by SARS-CoV-2 [CONVERSION:cb0fe] Interaction is not connected [STIMULATION:ec2cd] Invalid interaction type. [TBAR:iddb3fe50c] Invalid interaction type. [MODIFICATION:id39e9aeb3] Invalid interaction type. [STIMULATION:idee2d3f37] Invalid interaction type. [TBAR:idadf3fe89] Invalid interaction type. [LINE:f0b2d] Invalid interaction type. [TBAR:c2e0c] Invalid interaction type. [STIMULATION:e2944] Invalid interaction type. [TBAR:c2776] Invalid interaction type. [MODIFICATION:d935e] Invalid interaction type. [STIMULATION:c8362] Invalid interaction type. [STIMULATION:ide4585369] Invalid interaction type. [MODIFICATION:c4b66] Invalid interaction type. [STIMULATION:d17a5] Invalid interaction type. [MODIFICATION:bed59] Invalid interaction type. [STIMULATION:e6061] Invalid interaction type. [TBAR:b1ed6] Invalid interaction type. [LINE:f6c19] Invalid interaction type. [MODIFICATION:d533e] Invalid interaction type. [MODIFICATION:da6ab] Invalid interaction type. [MODIFICATION:id8b549d69] Invalid interaction type. [TBAR:id3d0001af] Invalid interaction type. [STIMULATION:id9ce97bca] Invalid interaction type. [STIMULATION:id92c8964b] Invalid interaction type. [STIMULATION:ced24] Invalid interaction type. [TBAR:cac48] Invalid interaction type. [TBAR:c1f28] Invalid interaction type. [LINE:c3f41] Invalid interaction type. [MODIFICATION:c7c9a] Invalid interaction type. [LINE:d535d] Inva

The model has 136 reactions, 153 metabolites and 0 genes. Metabolites by compartment: T cell - B cell border 55, comp_3 38, follicle  34, default 18, extrafollicular area 4, dendritic 
cell 2, macrophage 2.
The model file names no subsystems; reactions are grouped by the subsystem or pathway that their identifiers have in BiGG, VMH, KEGG or MetaCyc, so a group may be only a fragment of its pathway.

Subsystems (reactions, genes):
- Reactions with no subsystem: 102, 0
- Transport: 34, 0